# Folate Biosynthesis (SMP0432538)

Organism: Neisseria macacae ATCC 33926
Category: Metabolite Pathway / Metabolic
Propagated by homology from SMP0000925

## Description
The biosynthesis of folic acid begins as a product of purine nucleotides de novo biosynthesis pathway. Purine nucleotides are involved in a reaction with water through a GTP cyclohydrolase 1 protein complex, resulting in a hydrogen ion, formic acid and 7,8-dihydroneopterin 3-triphosphate. The latter compound is dephosphorylated through a dihydroneopterin triphosphate pyrophosphohydrolase resulting in the release of a pyrophosphate, hydrogen ion and 7,8-dihydroneopterin 3-phosphate. The latter product reacts with water spontaneously resulting in the release of a phosphate and a 7,8 -dihydroneopterin. 7,8 -dihydroneopterin reacts with a dihydroneopterin aldolase, releasing a glycoaldehyde and 6-hydroxymethyl-7,9-dihydropterin. Continuing, 6-hydroxymethyl-7,9-dihydropterin is phosphorylated with a ATP-driven 6-hydroxymethyl-7,8-dihydropterin pyrophosphokinase resulting in a (2-amino-4-hydroxy-7,8-dihydropteridin-6-yl)methyl diphosphate. Chorismate is metabolized by reacting with L-glutamine through a 4-amino-4-deoxychorismate synthase resulting in L-glutamic acid and 4-amino-4-deoxychorismate. The latter product is then catalyzed via an aminodeoxychorismate lyase resulting in pyruvic acid, hydrogen ion and p-aminobenzoic acid. (2-amino-4-hydroxy-7,8-dihydropteridin-6-yl)methyl diphosphate and p-aminobenzoic acid react with the help of a dihydropteroate synthase resulting in pyrophosphate and 7,8-dihydropteroic acid. This compound then reacts with L-glutamic acid through an ATP driven bifunctional folylpolyglutamate synthease / dihydrofolate synthease resulting in a 7,8-dihydrofolate monoglutamate. 7,8-dihydrofolate monoglutamate is then reduced via a NADPH mediated dihydrofolate reductase resulting in a tetrahydrofate which will continue and become a metabolite of the folate pathway